AGORA2 Escherichia coli FDA517: Lysine metabolism
Organism: Escherichia coli FDA517
21 reactions and 23 genes.

- N2-Acetyl-L-aminoadipyl-delta-phosphate + Nicotinamide adenine dinucleotide phosphate - reduced -> N2-Acetyl-L-aminoadipate semialdehyde + Nicotinamide adenine dinucleotide phosphate + hydrogenphosphate in the cytosol. Lysine biosynthesis AAA pathway 2/AcetylCoA to Lysine, encoded by ECFDA517_RS23970 or WP_000799956.1. MetaNetX MNXR22677.
- Water + Lysopine + Nicotinamide adenine dinucleotide phosphate <-> proton + L-lysine + Nicotinamide adenine dinucleotide phosphate - reduced + Pyruvate in the cytosol. N2-(D-1-carboxylethyl)-L-lysine:NADP+ oxidoreductase (L-lysine-forming), encoded by WP_001301911.1 or ECFDA517_RS03510.
- L-lysine <-> (3S)-3,6-Diaminohexanoate in the cytosol. Lysine 2,3-aminomutase (EC 5.4.3.2), encoded by ECFDA517_RS28335. MetaNetX MNXR3345.
- proton + L-lysine -> 1,5-Diaminopentane + Carbon dioxide in the cytosol. lysine decarboxylase (EC 4.1.1.18), encoded by (WP_000978640.1 or WP_001295380.1) or ECFDA517_RS28255 or ECFDA517_RS01845. MetaNetX MNXR3346.
- 1,5-Diaminopentane + 2-Oxoglutarate -> L-glutamate + Water + proton + Piperideine in the cytosol. Cadaverine aminotranferase, no gene assigned.
- 5-Aminopentanoate + 2-Oxoglutarate <-> L-glutamate + 5-Oxopentanoate in the cytosol. 5-aminopentanoate:2-oxoglutarate aminotransferase (EC 2.6.1.48), no gene assigned. MetaNetX MNXR30727.
- 2-Oxoglutarate + N-Succinyl-LL-2,6-diaminoheptanedioate <-> L-glutamate + N-Succinyl-2-L-amino-6-oxoheptanedioate in the cytosol. succinyldiaminopimelate transaminase (EC 2.6.1.17), encoded by 1005473.3.4334_8.peg. MetaNetX MNXR32377.
- Water + Nicotinamide adenine dinucleotide + 5-Oxopentanoate <-> Glutarate + 2 proton + Nicotinamide adenine dinucleotide - reduced in the cytosol. glutarate-semialdehyde:NAD+ oxidoreductase (EC 1.2.1.20), no gene assigned. MetaNetX MNXR4009.
- ATP + Coenzyme A + Glutarate -> ADP + glutaryl-CoA(5-) + hydrogenphosphate in the cytosol. glutaryl-CoA synthetase (EC 6.2.1.6), no gene assigned.
- 2 Water + Nicotinamide adenine dinucleotide + Piperideine -> 5-Aminopentanoate + proton + Nicotinamide adenine dinucleotide - reduced in the cytosol. Piperideine dehydrogenase (EC 1.5.1), no gene assigned.
- L-lysine <-> D-lysine in the cytosol. Lysine racemase, encoded by ECFDA517_RS18190 or ECFDA517_RS26615.
- D-lysine <-> 2,5-Diaminohexanoate in the cytosol. D-2,6-Diaminohexanoic acid 5,6-aminomutase, encoded by WP_000045277.1.
- L-Aspartate 4-semialdehyde + Pyruvate <-> 4-hydroxy-tetrahydrodipicolinate + Water + proton in the cytosol. 4-hydroxy-tetrahydrodipicolinate synthase, encoded by 1005473.3.3395.peg.
- 4-hydroxy-tetrahydrodipicolinate + proton + Nicotinamide adenine dinucleotide - reduced <-> Water + Nicotinamide adenine dinucleotide + 2,3,4,5-Tetrahydrodipicolinate in the cytosol. 4-hydroxy-tetrahydrodipicolinate reductase, encoded by 1005473.3.198.peg.
- Water + Succinyl-CoA + 2,3,4,5-Tetrahydrodipicolinate -> Coenzyme A + N-Succinyl-2-L-amino-6-oxoheptanedioate in the cytosol. tetrahydrodipicolinate succinylase (EC 2.3.1.117), encoded by 1005473.3.335.peg. MetaNetX MNXR5036.
- Water + N6-Acetyl-LL-2,6-diaminoheptanedioate <-> LL-2,6-Diaminoheptanedioate + Acetate in the cytosol. N-acetyl-L,L-diaminopimelate deacetylase (EC 3.5.1.47), encoded by 1005473.3.4877_17.peg. MetaNetX MNXR6536.
- LL-2,6-Diaminoheptanedioate <-> meso-2,6-Diaminoheptanedioate in the cytosol. diaminopimelate epimerase (EC 5.1.1.7), encoded by WP_001160654.1 or ECFDA517_RS26425. MetaNetX MNXR1432.
- meso-2,6-Diaminoheptanedioate + proton -> Carbon dioxide + L-lysine in the cytosol. diaminopimelate decarboxylase (EC 4.1.1.20), encoded by 1005473.3.3074_21.peg or 1005473.3.4893_22.peg. MetaNetX MNXR1430.
- S-Adenosyl-L-methionine + Peptidyl-L-lysine -> Protein N6-Methyl-L-Lysine + S-Adenosyl-L-homocysteine in the cytosol. HMR 6975 (EC 2.1.1.43), encoded by ECFDA517_RS17550. Rhea 51739; KEGG R03875.
- Protein N6-Methyl-L-Lysine + S-Adenosyl-L-methionine -> Protein N6,N6-dimethyl-L-lysine + S-Adenosyl-L-homocysteine in the cytosol. S-Adenosyl-L-Methionine:Cytochrome-C-L-Lysine N6-Methyltransferase (EC 2.1.1.43), encoded by ECFDA517_RS17550. Rhea 54199; KEGG R04866.
- Water + N-Succinyl-LL-2,6-diaminoheptanedioate -> LL-2,6-Diaminoheptanedioate + Succinate in the cytosol. succinyl-diaminopimelate desuccinylase (EC 3.5.1.18), encoded by 1005473.3.3388.peg. MetaNetX MNXR4792.

Genes: 1005473.3.198.peg, 1005473.3.3395.peg, ECFDA517_RS23970, WP_000799956.1, WP_001301911.1, ECFDA517_RS03510, WP_000045277.1, 1005473.3.4877_17.peg, 1005473.3.3074_21.peg, 1005473.3.4893_22.peg, WP_001160654.1, ECFDA517_RS26425, ECFDA517_RS17550, ECFDA517_RS28335, WP_000978640.1, WP_001295380.1, ECFDA517_RS28255, ECFDA517_RS01845, ECFDA517_RS18190, ECFDA517_RS26615, 1005473.3.3388.peg, 1005473.3.4334_8.peg, 1005473.3.335.peg